O-glycan degradation in Streptococcus mutans TCI 228
Subsystem of AGORA2 Streptococcus mutans TCI 228, a genome-scale metabolic model of Streptococcus mutans TCI 228, version 2.01. It holds 5 reactions and 2 genes.

- CMP-N-acetyl-beta-neuraminate(2-) + ganglioside GM1 <-> CMP + GD1b + H+ in the cytosol. GD1b synthase, encoded by KAG_RS0102535.
- N-Acetyl-D-galactosaminyl-1,4-beta-N-acetylneuraminyl-2,3-alpha-D- galactosyl-1,4-beta-D-glucosylceramide + CMP-N-acetyl-beta-neuraminate(2-) <-> CMP + GD2 + H+ in the cytosol. GD2 synthase, encoded by KAG_RS0102535.
- CMP-N-acetyl-beta-neuraminate(2-) + GT1a <-> CMP + GQ1 + H+ in the cytosol. GQ1 synthase, encoded by KAG_RS0102535.
- CMP-N-acetyl-beta-neuraminate(2-) + N-acetylneuraminosyl-D-galactosyl-N-acetyl-D-galactosaminyl-(N-acetylneuraminosyl)-D-galactosyl-D-glucosylceramide dianion <-> CMP + GT1b + H+ in the cytosol. GT1b synthase, encoded by KAG_RS0102535.
- GT1b + H2O -> N-acetylneuraminate + GD1b in the cytosol. Sialidase, Cytosol (Neu2), encoded by KAG_RS0104295.

Genes: KAG_RS0102535, KAG_RS0104295